Organism: Bacteroides xylanisolvens SD CC 1b
Category: Metabolite Pathway / Metabolic
Propagated by homology from SMP0001885

Summary
Phospholipids are membrane components in E. coli. The major phospholipids of E. coli are phosphatidylethanolamine, phosphatidylglycerol, and cardiolipin. All phospholipids contain sn-glycerol-3-phosphate esterified with fatty acids at the sn-1 and sn-2 positions. The reaction starts from a glycerone phosphate (dihydroxyacetone phosphate) produced in glycolysis. The glycerone phosphate is transformed into an sn-glycerol 3-phosphate (glycerol 3 phosphate) by NADPH-driven glycerol-3-phosphate dehydrogenase. sn-Glycerol 3-phosphate is transformed to a 1-acyl-sn-glycerol 3-phosphate (lysophosphatidic acid). This can be achieved by an sn-glycerol-3-phosphate acyltransferase that interacts either with a long-chain acyl-CoA or with an acyl-[acp]. The 1-acyl-sn-glycerol 3-phosphate is transformed into a 1,2-diacyl-sn-glycerol 3-phosphate (phosphatidic acid) through a 1-acylglycerol-3-phosphate O-acyltransferase. This compound is then converted into a CPD-diacylglycerol through a CTP phosphatidate cytididyltransferase. CPD-diacylglycerol can be transformed either into an L-1-phosphatidylserine or an L-1-phosphatidylglycerol-phosphate through a phosphatidylserine synthase or a phosphatidylglycerophosphate synthase, respectively. The L-1-phosphatidylserine transforms into L-1-phosphatidylethanolamine through a phosphatidylserine decarboxylase. On the other hand, L-1-phosphatidylglycerol-phosphate gets transformed into an L-1-phosphatidyl-glycerol through a phosphatidylglycerophosphatase. These 2 products combine to produce a cardiolipin and an ethanolamine. The L-1 phosphatidyl-glycerol can also interact with cardiolipin synthase resulting in a glycerol and a cardiolipin.

Pathway: Phospholipid Biosynthesis CL(14:0/16:0/14:0/16:1(9Z)) (SMP0576889)